Cardiolipin Biosynthesis CL(20:4(5Z,8Z,11Z,14Z)/18:0/16:0/22:5(4Z,7Z,10Z,13Z,16Z)) (SMP0238561)

Organism: Homo sapiens
Category: Metabolite Pathway / Metabolic

Summary:
Cardiolipin (CL) is an important component of the inner mitochondrial membrane where it constitutes about 20% of the total lipid composition. It is essential for the optimal function of numerous enzymes that are involved in mitochondrial energy metabolism (Wikipedia). Cardiolipin biosynthesis occurs mainly in the mitochondria, but there also exists an alternative synthesis route for CDP-diacylglycerol that takes place in the endoplasmic reticulum. This second route may supplement this pathway. All membrane-localized enzymes are coloured dark green in the image. First, dihydroxyacetone phosphate (or glycerone phosphate) from glycolysis is used by the cytosolic enzyme glycerol-3-phosphate dehydrogenase [NAD(+)] to synthesize sn-glycerol 3-phosphate. Second, the mitochondrial outer membrane enzyme glycerol-3-phosphate acyltransferase esterifies an acyl-group to the sn-1 position of sn-glycerol 3-phosphate to form 1-acyl-sn-glycerol 3-phosphate (lysophosphatidic acid or LPA). Third, the enzyme 1-acyl-sn-glycerol-3-phosphate acyltransferase converts LPA into phosphatidic acid (PA or 1,2-diacyl-sn-glycerol 3-phosphate) by esterifying an acyl-group to the sn-2 position of the glycerol backbone. PA is then transferred to the inner mitochondrial membrane to continue cardiolipin synthesis. Fourth, magnesium-dependent phosphatidate cytidylyltransferase catalyzes the conversion of PA into CDP-diacylglycerol. Fifth, CDP-diacylglycerol--glycerol-3-phosphate 3-phosphatidyltransferase synthesizes phosphatidylglycerophosphate (PGP). Sixth, phosphatidylglycerophosphatase and protein-tyrosine phosphatase dephosphorylates PGP to form phosphatidylglycerol (PG). Last, cardiolipin synthase catalyzes the synthesis of cardiolipin by transferring a phosphatidyl group from a second CDP-diacylglycerol to PG. It requires a divalent metal cation cofactor.

Reactions among these elements:
1. Dihydroxyacetone phosphate + NADH => Glycerol 3-phosphate + NAD; catalyst: Glycerol-3-phosphate dehydrogenase [NAD(+)], cytoplasmic (GPD1)
2. Arachidonyl-CoA + Glycerol 3-phosphate => Coenzyme A + LysoPA(20:4(5Z,8Z,11Z,14Z)/0:0); catalyst: Glycerol-3-phosphate acyltransferase (GPAM)
3. LysoPA(20:4(5Z,8Z,11Z,14Z)/0:0) + Stearoyl-CoA => PA(20:4(5Z,8Z,11Z,14Z)/18:0) + Coenzyme A; catalyst: 1-Acyl-sn-glycerol-3-phosphate acyltransferase epsilon (AGPAT5)
4. Cytidine triphosphate + PA(20:4(5Z,8Z,11Z,14Z)/18:0) => Pyrophosphate + CDP-DG(20:4(5Z,8Z,11Z,14Z)/18:0); catalyst: Phosphatidate cytidylyltransferase 2 (CDS2)
5. CDP-DG(20:4(5Z,8Z,11Z,14Z)/18:0) + Glycerol 3-phosphate => PGP(20:4(5Z,8Z,11Z,14Z)/18:0) + Cytidine monophosphate; catalyst: CDP-diacylglycerol--glycerol-3-phosphate 3-phosphatidyltransferase, mitochondrial (PGS1)

Proteins:
Glycerol-3-phosphate dehydrogenase [NAD(+)], cytoplasmic (GPD1, P21695); 1-Acyl-sn-glycerol-3-phosphate acyltransferase epsilon (AGPAT5, Q9NUQ2); Phosphatidate cytidylyltransferase 2 (CDS2, O95674); CDP-diacylglycerol--glycerol-3-phosphate 3-phosphatidyltransferase, mitochondrial (PGS1, Q32NB8); Phosphatidylglycerophosphatase and protein-tyrosine phosphatase 1 (PTPMT1, Q8WUK0); Cardiolipin synthase (CRLS1, Q9UJA2); Glycerol-3-phosphate acyltransferase

Genes in the diagram:
GPAM

Metabolites:
Arachidonyl-CoA; CDP-DG(16:0/22:5(4Z,7Z,10Z,13Z,16Z)); CDP-DG(20:4(5Z,8Z,11Z,14Z)/18:0); Coenzyme A; Cytidine monophosphate; Cytidine triphosphate; Dihydroxyacetone phosphate; Glycerol 3-phosphate; Hydrogen Ion; LysoPA(20:4(5Z,8Z,11Z,14Z)/0:0); NAD; NADH; PA(20:4(5Z,8Z,11Z,14Z)/18:0); PG(16:0/16:0); PGP(20:4(5Z,8Z,11Z,14Z)/18:0); Phosphate; Pyrophosphate; Stearoyl-CoA; Water

References:
PMID 16678169, PMID 21173190, PMID 22409430, PMID 18238778, PMID 16460752, PMID 24549054, PMID 7772607, PMID 14702039, PMID 17974005